One subsystem of SRR9222132.asm1 (Gibbons-Lab/2021_microbiome_course_data), a genome-scale metabolic model of an organism or community that the file does not name: 5 reactions and 1 gene.
The model file names no subsystems; reactions are grouped by the subsystem or pathway that their identifiers have in BiGG, VMH, KEGG or MetaCyc, so a group may be only a fragment of its pathway.

1. TNT nitroreductase 4 Hydroxylamino 2 6 dinitrotoluene
   H+ + 2 NADH + 2 4 6 Trinitrotoluene -> 4 Hydroxylamino 2 6 dinitrotoluene + H2O + 2 NAD+  (cytosol)
   Genes: k141_70_48

2. 2 4 6 dinitrotoluene meisenheimer dihydrideTNT derived hydroxylamines condensation
   4 Hydroxylamino 2 6 dinitrotoluene + 2 4 6 trinitrotoluene Meisenheimer dihydride complex -> N N bis 3 5 dinitrotolyl amine + H2O + Nitrite  (cytosol)
   Genes: none (spontaneous)

3. N N bis 3 5 dinitrotolyl  amine extrusion pump
   N N bis 3 5 dinitrotolyl amine [cytosol] + H+ [periplasm] -> N N bis 3 5 dinitrotolyl amine [extracellular space] + H+ [cytosol]

4. TNT nitroreductase Meisenheimer monohydride complex forming
   H+ + NADPH + 2 2 4 6 Trinitrotoluene -> NADP+ + 2 2 4 6 Trinitrotoluene Meisenheimer monohydride complex  (cytosol)

5. TNT nitroreductase Meisenheimer dihydride complex forming
   H+ + NADPH + 2 2 4 6 Trinitrotoluene Meisenheimer monohydride complex -> NADP+ + 2 2 4 6 trinitrotoluene Meisenheimer dihydride complex  (cytosol)

Subsystem: Xenobiotic tolerance